Vitamin B6 metabolism in Streptococcus agalactiae STIR CD 22
Subsystem of AGORA2 Streptococcus agalactiae STIR CD 22, a genome-scale metabolic model of Streptococcus agalactiae STIR CD 22, version 2.01. It holds 7 reactions and 6 genes.

1. Erythrose 4-phosphate dehydrogenase (E4PD), EC 1.2.1.72
   D-Erythrose 4-phosphate + H2O + NAD+ <-> 4-Phospho-D-erythronate + 2 H+ + NADH  (cytosol)
   Genes: 1154850.3.988.peg

2. Pyridoxine biosynthesis glutamine amidotransferase (PLPS), EC 2.4.2.-
   Glyceraldehyde 3-phosphate + L-glutamine + D-ribulose 5-phosphate(2-) -> L-glutamate + 3 H2O + H+ + phosphate + Pyridoxal 5-phosphate  (cytosol)

3. O-Phospho-4-hydroxy-L-threonine:2-oxoglutarate aminotransferase (OHPBAT), EC 2.6.1.52
   L-glutamate + 2-Oxo-3-hydroxy-4-phosphobutanoate <-> 2-Oxoglutarate + O-Phospho-4-hydroxy-L-threonine  (cytosol)
   Genes: 1154850.3.579.peg

4. 4-Hydroxy-L-threonine synthase (4HTHRS), EC 4.2.3.1
   H2O + O-Phospho-4-hydroxy-L-threonine -> 4-Hydroxy-L-threonine + phosphate  (cytosol)
   Genes: SAG0126_RS117560 or WP_001029137.1

5. Pyridoxamine Kinase (PYDAMK), EC 2.7.1.35
   ATP + Pyridoxamine -> ADP + H+ + Pyridoxamine 5-phosphate  (cytosol)
   Genes: SAG0126_RS116380 or WP_001220331.1

6. Pyridoxal Kinase (PYDXK), EC 2.7.1.35
   ATP + Pyridoxal -> ADP + H+ + Pyridoxal 5-phosphate  (cytosol)
   Genes: SAG0126_RS116380 or WP_001220331.1

7. Pyridoxine Kinase (PYDXNK), EC 2.7.1.35
   ATP + Pyridoxine -> ADP + H+ + Pyridoxine 5-phosphate  (cytosol)
   Genes: SAG0126_RS116380 or WP_001220331.1

Genes: SAG0126_RS117560, WP_001029137.1, 1154850.3.988.peg, 1154850.3.579.peg, SAG0126_RS116380, WP_001220331.1